filtered-Reactions.tbl (DriesClose/Validation-PaRMMoSaHN): anandamide biosynthesis II
Organism: an organism or community that the file does not name
4 reactions and 1 gene.

1. CDP-choline:1,2-diacyl-sn-glycerol cholinephosphotransferase (rxn05971_c0), EC 2.7.8.2, 2.7.8.16
   CDPcholine + 1,2-Diacyl-sn-glycerol => H+ + CMP + Lecithin  (cytosol)
   Genes: MAHDIM_10180

2. CDP-choline:1-alkyl-2-acetylglycerol cholinephosphotransferase (rxn06652_c0), EC 2.7.8.2, 2.7.8.16
   CDPcholine + 1-Alkyl-2-acetyl-sn-glycerol <=> H+ + CMP + 2-Acetyl-1-alkyl-sn-glycero-3-phosphocholine  (cytosol)
   Genes: MAHDIM_10180

3. CMP-N-trimethyl-2-aminoethylphosphonate:1,2-diacylglycerol cholinephosphotransferase (rxn06812_c0), EC 2.7.8.2, 2.7.8.16
   1,2-Diacyl-sn-glycerol + CMP-2-trimethylaminoethylphosphonate <=> H+ + CMP + Diacylglyceryl-2-trimethylaminoethylphosphonate  (cytosol)
   Genes: MAHDIM_10180

4. rxn07266 (rxn07266_c0), EC 2.7.8.2, 2.7.8.16
   CDPcholine + 1-Alkyl-2-acylglycerol <=> H+ + CMP + 1-Radyl-2-acyl-sn-glycero-3-phosphocholine  (cytosol)
   Genes: MAHDIM_10180